Organism: Bos taurus
Category: Metabolite Pathway / Metabolic
Propagated by homology from SMP0021550

Description:
A triglyceride (TG, triacylglycerol, TAG, or triacylglyceride) is an ester derived from glycerol and three fatty acids. Triglycerides are the main constituents of body fat in humans and other animals, as well as vegetable fat. They are also present in the blood to enable the bidirectional transference of adipose fat and blood glucose from the liver, and are a major component of human skin oils (Wikipedia). De novo biosynthesis of triglycerides is also known as the phosphatidic acid pathway, and it is mainly associated with the liver and adipose tissue. All membrane-localized enzymes are coloured dark green in the image. First, dihydroxyacetone phosphate (or glycerone phosphate) from glycolysis is used by the cytosolic enzyme glycerol-3-phosphate dehydrogenase [NAD(+)] to synthesize sn-glycerol 3-phosphate. Second, the mitochondrial outer membrane enzyme glycerol-3-phosphate acyltransferase esterifies an acyl-group to the sn-1 position of sn-glycerol 3-phosphate to form 1-acyl-sn-glycerol 3-phosphate (lysophosphatidic acid or LPA). The next three steps are localized to the endoplasmic reticulum membrane. The enzyme 1-acyl-sn-glycerol-3-phosphate acyltransferase converts LPA into phosphatidic acid (1,2-diacyl-sn-glycerol 3-phosphate) by esterifying an acyl-group to the sn-2 position of the glycerol backbone. Next, magnesium-dependent phosphatidate phosphatase catalyzes the conversion of phosphatidic acid into diacylglycerol. Last, the enzyme diacylglycerol O-acyltransferase synthesizes triacylglycerol from diacylglycerol and a fatty acyl-CoA.

Reactions and transport:
1. NADH + Dihydroxyacetone phosphate + Hydrogen Ion => NAD + Glycerol 3-phosphate; catalyst: Glycerol-3-phosphate dehydrogenase [NAD(+)], cytoplasmic (GPD1)
2. Palmitoleyl-CoA + Glycerol 3-phosphate => Coenzyme A + LPA(16:1(9Z)/0:0); catalyst: Dihydroxyacetone phosphate acyltransferase (GNPAT)
3. Transport: LPA(16:1(9Z)/0:0) [Mitochondrial Outer Membrane] => LPA(16:1(9Z)/0:0) [Endoplasmic Reticulum Membrane]
4. Osbondoyl-CoA + LPA(16:1(9Z)/0:0) => Coenzyme A + PA(16:1(9Z)/22:5(4Z,7Z,10Z,13Z,16Z)); catalyst: 1-acyl-sn-glycerol-3-phosphate acyltransferase alpha (AGPAT1)
5. PA(16:1(9Z)/22:5(4Z,7Z,10Z,13Z,16Z)) + Water => DG(16:1(9Z)/22:5(4Z,7Z,10Z,13Z,16Z)/0:0) + Phosphate; catalyst: Lipin 1 (LPIN1)
6. Docosahexaenoyl-CoA + DG(16:1(9Z)/22:5(4Z,7Z,10Z,13Z,16Z)/0:0) => Coenzyme A + TG(16:1(9Z)/22:5(4Z,7Z,10Z,13Z,16Z)/22:6(4Z,7Z,10Z,13Z,16Z,19Z)); catalyst: Diacylglycerol O-acyltransferase 1 (DGAT1)

Linked pathways:
Glycolysis via Dihydroxyacetone phosphate

Proteins:
Glycerol-3-phosphate dehydrogenase [NAD(+)], cytoplasmic (GPD1, Q5EA88); Dihydroxyacetone phosphate acyltransferase (GNPAT, A4IF87); Lipin 1 (LPIN1, E1BPE8); Diacylglycerol O-acyltransferase 1 (DGAT1, Q8MK44); 1-acyl-sn-glycerol-3-phosphate acyltransferase alpha (AGPAT1, Q95JH2)

Metabolites:
Coenzyme A; DG(16:1(9Z)/22:5(4Z,7Z,10Z,13Z,16Z)/0:0); Dihydroxyacetone phosphate; Docosahexaenoyl-CoA; Glycerol 3-phosphate; Hydrogen Ion; LPA(16:1(9Z)/0:0); NAD; NADH; Osbondoyl-CoA; PA(16:1(9Z)/22:5(4Z,7Z,10Z,13Z,16Z)); Palmitoleyl-CoA; Phosphate; TG(16:1(9Z)/22:5(4Z,7Z,10Z,13Z,16Z)/22:6(4Z,7Z,10Z,13Z,16Z,19Z)); Water

References:
PMID 8944226, PMID 16305752, PMID 11860120, PMID 19393038, PMID 11827942, PMID 12077321

Pathway: De Novo Triacylglycerol Biosynthesis TG(16:1(9Z)/22:5(4Z,7Z,10Z,13Z,16Z)/22:6(4Z,7Z,10Z,13Z,16Z,19Z)) (SMP0074534, PW075550)